Pathway: Sphingolipid metabolism - Ornithobacterium rhinotracheale ORT-UMN 88
KEGG pathway ori00600
Organism: Ornithobacterium rhinotracheale ORT-UMN 88 (Prokaryotes > Bacteria > Bacteroidota > Ornithobacterium)
The steps and any description are KEGG's general ones. This genome's genes are matched to them by orthology.
Class: Metabolism > Lipid metabolism

Reactions:
Digalactosylceramide => Galactosylceramide. Digalactosylceramide + H2O <=> Galactosylceramide + D-Galactose (R04019, EC 3.2.1.22). Catalysed by alpha-galactosidase: Q785_01445, Q785_02870.
Lactosylceramide => Glucosylceramide. Lactosylceramide + H2O <=> Glucosylceramide + D-Galactose (R03355, EC 3.2.1.23). Catalysed by beta-galactosidase: Q785_07095, Q785_10770, Q785_06785.
Gangliotriaosylceramide-II3 sulfate => Lactosylceramide sulfate. Gangliotriaosylceramide-II3 sulfate + H2O <=> Lactosylceramide sulfate + N-Acetyl-D-galactosamine (R12963, EC 3.2.1.52). Catalysed by hexosaminidase: Q785_09795, Q785_00765.
GM4 => Galactosylceramide. Galactosylceramide + N-Acetylneuraminate <=> GM4 + H2O (R04018, EC 3.2.1.18). Catalysed by sialidase-1: Q785_09650.
Globoside => alpha-D-Galactosyl-(1->4)-beta-D-galactosyl-(1->4)-beta-D-glucosyl-(1<->1)-ceramide. alpha-D-Galactosyl-(1->4)-beta-D-galactosyl-(1->4)-beta-D-glucosyl-(1<->1)-ceramide + N-Acetyl-D-galactosamine <=> Globoside + H2O (R04184, EC 3.2.1.52). Catalysed by hexosaminidase: Q785_09795, Q785_00765.
alpha-D-Galactosyl-(1->4)-beta-D-galactosyl-(1->4)-beta-D-glucosyl-(1<->1)-ceramide => Lactosylceramide. alpha-D-Galactosyl-(1->4)-beta-D-galactosyl-(1->4)-beta-D-glucosyl-(1<->1)-ceramide + H2O <=> D-Galactose + Lactosylceramide (R03618, EC 3.2.1.22). Catalysed by alpha-galactosidase: Q785_01445, Q785_02870.
N-Acetyl-D-galactosaminyl-(N-acetylneuraminyl)-D-galactosyl-D-glucosylceramide => GM3. N-Acetyl-D-galactosaminyl-(N-acetylneuraminyl)-D-galactosyl-D-glucosylceramide + H2O <=> GM3 + N-Acetyl-D-galactosamine (R04586, EC 3.2.1.52). Catalysed by hexosaminidase: Q785_09795, Q785_00765.
GM3 => Lactosylceramide. Lactosylceramide + N-Acetylneuraminate <=> GM3 + H2O (R03491, EC 3.2.1.18). Catalysed by sialidase-1: Q785_09650.
GA2 => Lactosylceramide. GA2 + H2O <=> Lactosylceramide + N-Acetyl-D-galactosamine (R03492, EC 3.2.1.52). Catalysed by hexosaminidase: Q785_09795, Q785_00765.
